2807625.3 (emmamglass/PATHGENN): Galactose metabolism
Organism: Staphylococcus sp. SM3655
13 reactions and 21 genes.
The model file names no subsystems; reactions are grouped by the subsystem or pathway that their identifiers have in BiGG, VMH, KEGG or MetaCyc, so a group may be only a fragment of its pathway.
Identifiers like sau:SA0236 are KEGG genes, often of other species, which seem to stand in for this genome's matching genes.

1. Protein-N(pai)-phosphohistidine:sugar N(pai)-phosphotransferase (rxn06934_c), EC 2.7.1.69
   Dulcose + Protein N-pros-phosphohistidine ⇌ Galactitol 1-phosphate + Protein histidine  (cytosol)
   Genes: sau:SA0236 or sau:SA0237 or sac:SACOL0232

2. Protein-N(pai)-phosphohistidine:sugar N(pai)-phosphotransferase (rxn15459_c), EC 2.7.1.69
   beta-Lactose + Protein N-pros-phosphohistidine ⇌ Lactose-6-phosphate + Protein histidine  (cytosol)
   Genes: sav:SAV2190 or sau:SA1993 or scv:A4G25_04595

3. Lactose 6-phosphate 6-phosphogalactohydrolase (rxn02332_c), EC 3.2.1.85
   H2O + Lactose-6-phosphate ⇌ beta-D-Glucose + 6-Phospho-D-galactose  (cytosol)
   Genes: sau:SA1991

4. D-Galactose 6-phosphate ketol-isomerase (rxn02318_c), EC 5.3.1.26
   6-Phospho-D-galactose ⇌ D-Tagatose 6-phosphate  (cytosol)
   Genes: sam:MW2120 or sau:SA1997

5. ATP:D-tagatose-6-phosphate 1-phosphotransferase (rxn33087_c), EC 2.7.1.11, 2.7.1.144, 2.7.1.56
   ATP + D-Tagatose 6-phosphate ⇌ ADP + H+ + D-Tagatose 1,6-biphosphate  (cytosol)
   Genes: suz:MS7_2216 or sah:SaurJH1_1789

6. D-Tagatose 1,6-Bisphosphate D-Glyceraldehyde-3-Phosphate-Lyase (Glycerone-Phosphate-Forming) (rxn00787_c), EC 4.1.2.40
   D-Tagatose 1,6-biphosphate ⇌ Glycerone-phosphate + Glyceraldehyde3-phosphate  (cytosol)
   Genes: sau:SA1994

7. CTP:D-Tagatose 6-phosphate 1-phosphotransferase (rxn32803_c), EC 2.7.1.11
   CTP + D-Tagatose 6-phosphate ⇌ H+ + CDP + D-Tagatose 1,6-biphosphate  (cytosol)
   Genes: sah:SaurJH1_1789

8. ITP:D-Tagatose 6-phosphate 1-phosphotransferase (rxn32571_c), EC 2.7.1.11
   ITP + D-Tagatose 6-phosphate ⇌ H+ + IDP + D-Tagatose 1,6-biphosphate  (cytosol)
   Genes: sah:SaurJH1_1789

9. UTP:D-Tagatose 6-phosphate 1-phosphotransferase (rxn32492_c), EC 2.7.1.11
   UTP + D-Tagatose 6-phosphate ⇌ UDP + H+ + D-Tagatose 1,6-biphosphate  (cytosol)
   Genes: sah:SaurJH1_1789

10. Sucrose Alpha-Glucohydrolase (rxn33488_c), EC 3.2.1.10, 3.2.1.20, 3.2.1.26
   H2O + Sucrose ⇌ D-Fructose + ALPHA-D-GLUCOSE  (cytosol)
   Genes: sam:MW1461 or dco:SAMEA4475696_1400 or sam:MW1965

11. Stachyose Fructohydrolase (rxn33560_c), EC 3.2.1.26
   Stachyose + H2O ⇌ Manninotriose + D-Fructose  (cytosol)
   Genes: sam:MW1965

12. Raffinose Fructohydrolase (rxn31954_c), EC 3.2.1.26
   Melitose + H2O ⇌ Melibiose + D-Fructose  (cytosol)
   Genes: sam:MW1965

13. 4-epimerase (rxn38829_c), EC 5.1.3.2
   UDP-glucose ⇌ UDP-galactose  (cytosol)
   Genes: suz:MS7_0156 or nid:NPIRD3C_0021 or puv:PUV_23990 or sau:SA0123 or fra:Francci3_0224 or baco:OXB_0094